# Amino sugar and nucleotide sugar metabolism - Methylomonas sp. EFPC1
KEGG pathway meep00520
Organism: Methylomonas sp. EFPC1 (Prokaryotes > Bacteria > other Gammaproteobacteria > Methylomonas)
Projected from a reference pathway through KEGG orthologs, so not all of it need apply to this organism.
Only part of this genome's gene assignments is listed here.
Class: Metabolism > Glycan biosynthesis and metabolism

UDP-MurNAc biosynthesis, Fru-6P => UDP-MurNAc (module M00995, complete in this genome)
1. D-Fructose 6-phosphate => D-Glucosamine 6-phosphate. L-Glutamine + D-Fructose 6-phosphate <=> L-Glutamate + D-Glucosamine 6-phosphate (R00768, EC 2.6.1.16). Catalysed by glutamine---fructose-6-phosphate transaminase (isomerizing): glmS (JWZ98_22225).
2. D-Glucosamine 6-phosphate <=> alpha-D-Glucosamine 1-phosphate. alpha-D-Glucosamine 1-phosphate <=> D-Glucosamine 6-phosphate (R02060, EC 5.4.2.10). Catalysed by phosphoglucosamine mutase: glmM (JWZ98_16770).
3. alpha-D-Glucosamine 1-phosphate => N-Acetyl-alpha-D-glucosamine 1-phosphate. Acetyl-CoA + alpha-D-Glucosamine 1-phosphate <=> CoA + N-Acetyl-alpha-D-glucosamine 1-phosphate (R05332, EC 2.3.1.157). Catalysed by bifunctional UDP-N-acetylglucosamine pyrophosphorylase / glucosamine-1-phosphate N-acetyltransferase: glmU (JWZ98_22230).
4. N-Acetyl-alpha-D-glucosamine 1-phosphate => UDP-N-acetyl-alpha-D-glucosamine. UTP + N-Acetyl-alpha-D-glucosamine 1-phosphate <=> Diphosphate + UDP-N-acetyl-alpha-D-glucosamine (R00416, EC 2.7.7.23). Catalysed by bifunctional UDP-N-acetylglucosamine pyrophosphorylase / glucosamine-1-phosphate N-acetyltransferase: glmU.
5. UDP-N-acetyl-alpha-D-glucosamine => UDP-N-acetyl-3-(1-carboxyvinyl)-D-glucosamine. Phosphoenolpyruvate + UDP-N-acetyl-alpha-D-glucosamine <=> UDP-N-acetyl-3-(1-carboxyvinyl)-D-glucosamine + Orthophosphate (R00660, EC 2.5.1.7). Catalysed by UDP-N-acetylglucosamine 1-carboxyvinyltransferase: murA (JWZ98_19835).
6. UDP-N-acetyl-3-(1-carboxyvinyl)-D-glucosamine => UDP-N-acetylmuramate. UDP-N-acetylmuramate + NAD+ <=> UDP-N-acetyl-3-(1-carboxyvinyl)-D-glucosamine + NADH + H+ (R03191, EC 1.3.1.98). Catalysed by UDP-N-acetylmuramate dehydrogenase: murB (JWZ98_01125). Alternatively: UDP-N-acetylmuramate + NADP+ <=> UDP-N-acetyl-3-(1-carboxyvinyl)-D-glucosamine + NADPH + H+ (R03192, EC 1.3.1.98). Catalysed by UDP-N-acetylmuramate dehydrogenase: murB.

Further reactions
* alpha-D-Glucose => alpha-D-Glucose 6-phosphate. ATP + alpha-D-Glucose <=> ADP + alpha-D-Glucose 6-phosphate (R01786, EC 2.7.1.2). Catalysed by glucokinase: glk (JWZ98_02340).
* UDP-N-acetyl-alpha-D-glucosamine <=> UDP-N-acetyl-D-mannosamine (R00420, EC 5.1.3.14). Catalysed by UDP-N-acetylglucosamine 2-epimerase (non-hydrolysing): wecB (JWZ98_17200).
* Chitobiose => N-Acetyl-D-glucosamine. Chitobiose + H2O <=> 2 N-Acetyl-D-glucosamine (R00022, EC 3.2.1.52). Catalysed by beta-N-acetylhexosaminidase: nagZ (JWZ98_13615).
* alpha-D-Glucose 6-phosphate <=> beta-D-Fructose 6-phosphate (R02740, EC 5.3.1.9). Catalysed by glucose-6-phosphate isomerase: pgi (JWZ98_01610).
* alpha-D-Glucose 6-phosphate <=> D-Fructose 6-phosphate (R13199, EC 5.3.1.9). Catalysed by glucose-6-phosphate isomerase: pgi.
* D-Glucose 1-phosphate <=> ADP-glucose. ATP + D-Glucose 1-phosphate <=> Diphosphate + ADP-glucose (R00948, EC 2.7.7.27). Catalysed by glucose-1-phosphate adenylyltransferase: glgC (JWZ98_00780), glgC (JWZ98_17925).
* D-Glucose 1-phosphate <=> CDP-glucose. CTP + D-Glucose 1-phosphate <=> Diphosphate + CDP-glucose (R00956, EC 2.7.7.33). Catalysed by glucose-1-phosphate cytidylyltransferase: rfbF (JWZ98_14555).
* D-Glucose 1-phosphate => dTDP-glucose. dTTP + D-Glucose 1-phosphate <=> Diphosphate + dTDP-glucose (R02328, EC 2.7.7.24). Catalysed by glucose-1-phosphate thymidylyltransferase: rfbA (JWZ98_14585).

Modules complete in this genome
* UDP-GlcNAc biosynthesis, prokaryotes, Fru-6P => UDP-GlcNAc (M00909)
* UDP-MurNAc biosynthesis, Fru-6P => UDP-MurNAc (M00995)
